One subsystem of Gut microbiome atlas model msp_0639, a genome-scale metabolic model of Faecalibacterium prausnitzii 6 (metagenomic species pangenome msp_0639): 7 reactions.
The model file names no subsystems; reactions are grouped by the subsystem or pathway that their identifiers have in BiGG, VMH, KEGG or MetaCyc, so a group may be only a fragment of its pathway.

1. Malonyl-CoA:pyruvate carboxyltransferase, EC 2.1.3.1
   Pyruvate + Malonyl-CoA <=> Acetyl-CoA + Oxaloacetate  (cytosol)

2. Glycerone-phosphate phospho-lyase, EC 4.2.3.3
   Glycerone-phosphate => Phosphate + H+ + 2-Oxopropanal  (cytosol)

3. Acetyl-CoA:propanoate CoA-transferase, EC 2.8.3.1
   Propionate + Lactoyl-CoA <=> Propionyl-CoA + L-Lactate  (cytosol)

4. acetyl-CoA:phosphate acetyltransferase, EC 2.3.1.8
   Phosphate + H+ + Propionyl-CoA <=> CoA + Propionyl phosphate  (cytosol)

5. 2-oxobutanoate:ferredoxin 2-oxidoreductase (CoA-propanoylating), EC 1.2.7.1, 1.2.7.2
   CoA + 2-Oxobutyrate + 2 Oxidizedferredoxin <=> CO2 + 2 H+ + Propionyl-CoA + 2 Reducedferredoxin  (cytosol)

6. Propane-1,2-diol:NAD+ oxidoreductase, EC 1.1.1.77
   NADH + H+ + L-Lactaldehyde => NAD + 1,2-Propanediol  (cytosol)

7. Acetyl-CoA:formate C-acetyltransferase, EC 2.3.1.54
   CoA + 2-Oxobutyrate => Formate + Propionyl-CoA  (cytosol)

Subsystem: Propanoate metabolism